Pathway: Folate biosynthesis - Legionella pneumophila Paris (serogroup 1)
KEGG pathway lpp00790
Organism: Legionella pneumophila Paris (serogroup 1) (Prokaryotes > Bacteria > other Gammaproteobacteria > Legionella)
Projected from a reference pathway through KEGG orthologs, so not all of it need apply to this organism.
Class: Metabolism > Metabolism of cofactors and vitamins

[PreQ1 biosynthesis, GTP => 7-Aminomethyl-7-deazaguanine (module M00988, complete in this genome)]
Step 1: GTP => Formamidopyrimidine nucleoside triphosphate. GTP + H2O <=> Formamidopyrimidine nucleoside triphosphate (R00428, EC 3.5.4.16). Catalysed by GTP cyclohydrolase IA: folE (lpp2814).
Step 2: Formamidopyrimidine nucleoside triphosphate => 2,5-Diaminopyrimidine nucleoside triphosphate. Formamidopyrimidine nucleoside triphosphate + H2O <=> 2,5-Diaminopyrimidine nucleoside triphosphate + Formate (R05046, EC 3.5.4.16). Catalysed by GTP cyclohydrolase IA: folE.
Step 3: 2,5-Diaminopyrimidine nucleoside triphosphate <=> 2,5-Diamino-6-(5'-triphosphoryl-3',4'-trihydroxy-2'-oxopentyl)-amino-4-oxopyrimidine (R05048, EC 3.5.4.16). Catalysed by GTP cyclohydrolase IA: folE.
Step 4: 2,5-Diamino-6-(5'-triphosphoryl-3',4'-trihydroxy-2'-oxopentyl)-amino-4-oxopyrimidine => 7,8-Dihydroneopterin 3'-triphosphate. 7,8-Dihydroneopterin 3'-triphosphate + H2O <=> 2,5-Diamino-6-(5'-triphosphoryl-3',4'-trihydroxy-2'-oxopentyl)-amino-4-oxopyrimidine (R04639, EC 3.5.4.16). Catalysed by GTP cyclohydrolase IA: folE.
Step 5: 7,8-Dihydroneopterin 3'-triphosphate => 6-Carboxy-5,6,7,8-tetrahydropterin. 7,8-Dihydroneopterin 3'-triphosphate + H2O <=> 6-Carboxy-5,6,7,8-tetrahydropterin + Acetaldehyde + Triphosphate (R09959, EC 4.1.2.50). Catalysed by 6-pyruvoyltetrahydropterin/6-carboxytetrahydropterin synthase: lpp2923.
Step 6: 6-Carboxy-5,6,7,8-tetrahydropterin => 7-Carboxy-7-carbaguanine. 6-Carboxy-5,6,7,8-tetrahydropterin <=> 7-Carboxy-7-carbaguanine + Ammonia (R10002, EC 4.3.99.3). Catalysed by 7-carboxy-7-deazaguanine synthase: lpp2024.
Step 7: 7-Carboxy-7-carbaguanine => 7-Cyano-7-carbaguanine. 2 ATP + Ammonia + 7-Carboxy-7-carbaguanine <=> 2 AMP + 2 Diphosphate + 7-Cyano-7-carbaguanine (R09978, EC 6.3.4.20). Catalysed by 7-cyano-7-deazaguanine synthase: lpp2945.
Step 8: 7-Cyano-7-carbaguanine => 7-Aminomethyl-7-carbaguanine. 7-Aminomethyl-7-carbaguanine + 2 NADP+ <=> 7-Cyano-7-carbaguanine + 2 NADPH + 2 H+ (R07605, EC 1.7.1.13). Catalysed by 7-cyano-7-deazaguanine reductase: lpp0670.

[Tetrahydrofolate biosynthesis, GTP => THF (module M00126, partly present)]
Step 1: GTP => Formamidopyrimidine nucleoside triphosphate. Reaction R00428 (folE), as in step 1 of module M00988.
Step 2: Formamidopyrimidine nucleoside triphosphate => 2,5-Diaminopyrimidine nucleoside triphosphate. Reaction R05046 (folE), as in step 2 of module M00988.
Step 3: 2,5-Diaminopyrimidine nucleoside triphosphate => 2,5-Diamino-6-(5'-triphosphoryl-3',4'-trihydroxy-2'-oxopentyl)-amino-4-oxopyrimidine. Reaction R05048 (folE), as in step 3 of module M00988.
Step 4: 2,5-Diamino-6-(5'-triphosphoryl-3',4'-trihydroxy-2'-oxopentyl)-amino-4-oxopyrimidine => 7,8-Dihydroneopterin 3'-triphosphate. Reaction R04639 (folE), as in step 4 of module M00988.
Step 5: 7,8-Dihydroneopterin 3'-triphosphate => Dihydroneopterin phosphate. Reaction R04638. No gene is listed for this step.
Step 6: Dihydroneopterin phosphate => 7,8-Dihydroneopterin. Reaction R04621. No gene is listed for this step.
Step 7: 7,8-Dihydroneopterin => 6-(Hydroxymethyl)-7,8-dihydropterin. 7,8-Dihydroneopterin <=> Glycolaldehyde + 6-(Hydroxymethyl)-7,8-dihydropterin (R03504, EC 4.1.2.25). Catalysed by 7,8-dihydroneopterin aldolase/epimerase/oxygenase: folB (lpp2011).
Step 8: 6-(Hydroxymethyl)-7,8-dihydropterin => 6-Hydroxymethyl-7,8-dihydropterin diphosphate. ATP + 6-(Hydroxymethyl)-7,8-dihydropterin <=> AMP + 6-Hydroxymethyl-7,8-dihydropterin diphosphate (R03503, EC 2.7.6.3). Catalysed by 2-amino-4-hydroxy-6-hydroxymethyldihydropteridine diphosphokinase: folK (lpp1496).
Step 9: From the product of step 7: 6-(Hydroxymethyl)-7,8-dihydropterin => Dihydropteroate. 6-(Hydroxymethyl)-7,8-dihydropterin + 4-Aminobenzoate <=> Dihydropteroate + H2O (R03066, EC 2.5.1.15). Catalysed by dihydropteroate synthase: folP (lpp2841).
Step 10: From the product of step 8: 6-Hydroxymethyl-7,8-dihydropterin diphosphate => Dihydropteroate. 6-Hydroxymethyl-7,8-dihydropterin diphosphate + 4-Aminobenzoate <=> Diphosphate + Dihydropteroate (R03067, EC 2.5.1.15). Catalysed by dihydropteroate synthase: folP.
Step 11: Dihydropteroate => Dihydrofolate. ATP + Dihydropteroate + L-Glutamate <=> ADP + Orthophosphate + Dihydrofolate (R02237, EC 6.3.2.12, 6.3.2.17). Catalysed by dihydrofolate synthase / folylpolyglutamate synthase: folC (lpp1296).
Step 12: Dihydrofolate <=> Tetrahydrofolate. Tetrahydrofolate + NAD+ <=> Dihydrofolate + NADH + H+ (R00936, EC 1.5.1.3). Catalysed by dihydrofolate reductase: folA (lpp0378). Alternatively: Tetrahydrofolate + NADP+ <=> Dihydrofolate + NADPH + H+ (R00939, EC 1.5.1.3). Catalysed by dihydrofolate reductase: folA.

[Further reactions]
  GTP => 2,5-Diamino-6-(5-phospho-D-ribosylamino)pyrimidin-4(3H)-one. GTP + 4 H2O <=> Formate + 2,5-Diamino-6-(5-phospho-D-ribosylamino)pyrimidin-4(3H)-one + 2 Orthophosphate (R00425, EC 3.5.4.25). Catalysed by 3,4-dihydroxy 2-butanone 4-phosphate synthase / GTP cyclohydrolase II: ribA (lpp1182).
  7,8-Dihydroneopterin 3'-triphosphate => 6-Pyruvoyltetrahydropterin. 7,8-Dihydroneopterin 3'-triphosphate <=> 6-Pyruvoyltetrahydropterin + Triphosphate (R04286, EC 4.2.3.12). Catalysed by 6-pyruvoyltetrahydropterin/6-carboxytetrahydropterin synthase: lpp2923.
  7,8-Dihydroneopterin => 7,8-Dihydroxanthopterin. 7,8-Dihydroneopterin + Oxygen <=> 7,8-Dihydroxanthopterin + Formate + Glycolaldehyde (R11037, EC 1.13.11.81). Catalysed by 7,8-dihydroneopterin aldolase/epimerase/oxygenase: folB.
  7,8-Dihydroneopterin <=> 7,8-Dihydromonapterin (R11073, EC 5.1.99.8). Catalysed by 7,8-dihydroneopterin aldolase/epimerase/oxygenase: folB.
  Dihydrofolate <=> Folate. Dihydrofolate + NAD+ <=> Folate + NADH + H+ (R02235, EC 1.5.1.3). Catalysed by dihydrofolate reductase: folA.
  Folate => Tetrahydrofolate. Tetrahydrofolate + 2 NAD+ <=> Folate + 2 NADH + 2 H+ (R00937, EC 1.5.1.3). Catalysed by dihydrofolate reductase: folA.
  Tetrahydrofolate <=> THF-L-glutamate. ATP + Tetrahydrofolate + L-Glutamate <=> ADP + Orthophosphate + THF-L-glutamate (R00942, EC 6.3.2.17). Catalysed by dihydrofolate synthase / folylpolyglutamate synthase: folC.
  Folate => Tetrahydrofolate. Tetrahydrofolate + 2 NADP+ <=> Folate + 2 NADPH + 2 H+ (R00940, EC 1.5.1.3). Catalysed by dihydrofolate reductase: folA.
  Dihydrofolate <=> Folate. Dihydrofolate + NADP+ <=> Folate + NADPH + H+ (R02236, EC 1.5.1.3). Catalysed by dihydrofolate reductase: folA.
  Tetrahydrobiopterin => 4a-Hydroxytetrahydrobiopterin. L-Phenylalanine + Tetrahydrobiopterin + Oxygen <=> L-Tyrosine + 4a-Hydroxytetrahydrobiopterin (R07211, EC 1.14.16.1). Catalysed by phenylalanine-4-hydroxylase: phhA (lpp2700).
  4a-Hydroxytetrahydrobiopterin => Dihydrobiopterin. 4a-Hydroxytetrahydrobiopterin <=> Dihydrobiopterin + H2O (R04734, EC 4.2.1.96). Catalysed by 4a-hydroxytetrahydrobiopterin dehydratase: lpp1980.
  7,8-Dihydrobiopterin => Tetrahydrobiopterin. Tetrahydrobiopterin + NADP+ <=> 7,8-Dihydrobiopterin + NADPH + H+ (R11765, EC 1.5.1.3, 1.5.1.33). Catalysed by dihydrofolate reductase: folA; pteridine reductase: lpp2921.
  Chorismate => 4-Amino-4-deoxychorismate. Chorismate + L-Glutamine <=> 4-Amino-4-deoxychorismate + L-Glutamate (R01716, EC 2.6.1.85). Catalysed by para-aminobenzoate synthetase component I: pabB (lpp1514).
  4-Amino-4-deoxychorismate => 4-Aminobenzoate. 4-Amino-4-deoxychorismate <=> 4-Aminobenzoate + Pyruvate (R05553, EC 4.1.3.38). Catalysed by 4-amino-4-deoxychorismate lyase: lpp0645.
  Biopterin => Tetrahydrobiopterin. Tetrahydrobiopterin + 2 NADP+ <=> Biopterin + 2 NADPH + 2 H+ (R01812, EC 1.5.1.33). Catalysed by pteridine reductase: lpp2921.
  Biopterin => 7,8-Dihydrobiopterin. 7,8-Dihydrobiopterin + NADP+ <=> Biopterin + NADPH + H+ (R12644, EC 1.5.1.33). Catalysed by pteridine reductase: lpp2921.
  THF-polyglutamate <=> THF-polyglutamate. ATP + THF-polyglutamate(n) + L-Glutamate <=> ADP + Orthophosphate + THF-polyglutamate(n+1) (R04241, EC 6.3.2.17). Catalysed by dihydrofolate synthase / folylpolyglutamate synthase: folC.

[Compounds on the reference map, across all species]
GTP; Tetrahydrofolate; 5-Phospho-alpha-D-ribose 1-diphosphate; 4-Hydroxybenzoate; Chorismate; Glycolaldehyde; Dihydrobiopterin; Tetrahydrobiopterin; Dihydrofolate; Folate; 4-Aminobenzoate; Sepiapterin; Dihydropteroate; 5,6,7,8-Tetrahydromethanopterin; 6-(Hydroxymethyl)-7,8-dihydropterin; 2,5-Diamino-6-(5-phospho-D-ribosylamino)pyrimidin-4(3H)-one; Pyrimidodiazepine; 7,8-Dihydrobiopterin; THF-polyglutamate; 6-Pyruvoyltetrahydropterin; 6-Lactoyl-5,6,7,8-tetrahydropterin; 6-Hydroxymethyl-7,8-dihydropterin diphosphate; 7,8-Dihydroneopterin; 7,8-Dihydroneopterin 3'-triphosphate; Formamidopyrimidine nucleoside triphosphate; 2,5-Diaminopyrimidine nucleoside triphosphate; Molybdopterin; Dihydroneopterin phosphate; Neopterin; 7,8-Dihydromethanopterin; 2,5-Diamino-6-(5'-triphosphoryl-3',4'-trihydroxy-2'-oxopentyl)-amino-4-oxopyrimidine; Biopterin; THF-L-glutamate; 4-Amino-4-deoxychorismate; 4a-Hydroxytetrahydrobiopterin; 7-Cyano-7-carbaguanine; 7-Aminomethyl-7-carbaguanine; Molybdoenzyme molybdenum cofactor; Precursor Z; Tetrahydrosarcinapterin; Adenylated molybdopterin; Guanylyl molybdenum cofactor; 6-Carboxy-5,6,7,8-tetrahydropterin; 7-Carboxy-7-carbaguanine; L-threo-Tetrahydrobiopterin; 4-(beta-D-Ribofuranosyl)aniline 5'-phosphate; N-[(7,8-Dihydropterin-6-yl)methyl]-4-(beta-D-ribofuranosyl)aniline 5'-phosphate; 7,8-Dihydroneopterin 2'-phosphate; 7,8-Dihydroneopterin 2',3'-cyclic phosphate; 5,6,7,8-Tetrahydromonapterin; 7,8-Dihydromonapterin; 7,8-Dihydroxanthopterin; 7,8-Dihydromonapterin 3'-triphosphate; 4-(beta-D-Ribofuranosyl)phenol 5'-phosphate; (8S)-3',8-Cyclo-7,8-dihydroguanosine 5'-triphosphate; Cytidylyl molybdenum cofactor; Thio-molybdenum cofactor; 6-(1'-Hydroxy-2'-oxopropyl)-tetrahydropterin

[Modules complete in this genome]
  PreQ1 biosynthesis, GTP => 7-Aminomethyl-7-deazaguanine (M00988)

[Related pathways]
  Purine metabolism; Benzoate degradation; Phenylalanine, tyrosine and tryptophan biosynthesis; One carbon pool by folate; Methane metabolism
